One subsystem of 423212.4 (emmamglass/PATHGENN), a genome-scale metabolic model of Legionella pneumophila 2300/99 Alcoy: 7 reactions and 8 genes.
The model file names no subsystems; reactions are grouped by the subsystem or pathway that their identifiers have in BiGG, VMH, KEGG or MetaCyc, so a group may be only a fragment of its pathway.
Identifiers like fpl:Ferp_2172 are KEGG genes, often of other species, which seem to stand in for this genome's matching genes.

1. L-glutamate:coenzyme gamma-F420-2 (ADP-forming), EC 6.3.2.32
   Coenzyme F420 + ATP + L-Glutamate -> 5-O-({[(2S)-1-{[(1S)-1-carboxylato-4-{[(1S)-1-carboxylato-4-{[(1S)-1,3-dicarboxylatopropyl]amino}-4-oxobutyl]amino}-4-oxobutyl]amino}-1-oxopropan-2-yl]oxy}phosphinato)-1-deoxy-1-(8-hydroxy-2,4-dioxo-2H-pyrimido[4,5-b]quinolin-3-id-10(4H)-yl)-D-ribitol + ADP + Phosphate + H+  (cytosol)
   Genes: fpl:Ferp_2172

2. Formate dehydrogenase (NADP+), EC 1.17.1.10, 1.2.1.43
   NADP + Formate -> NADPH + CO2  (cytosol)
   Genes: dbr:Deba_1743

3. Phosphofructokinase, EC 2.7.1.11
   ATP + D-fructose-6-phosphate <-> D-fructose-1,6-bisphosphate + ADP + H+  (cytosol)
   Genes: lph:LPV_2187

4. Fructose-Bisphosphate Aldolase, Putative, EC 4.1.2.13
   Glycerone-phosphate + Glyceraldehyde3-phosphate <-> D-fructose-1,6-bisphosphate  (cytosol)
   Genes: lph:LPV_0572

5. 5,10-methylenetetrahydromethanopterin:glycine hydroxymethyltransferase, EC 2.1.2.-, 2.1.2.1
   H4MPT + L-Serine <-> 5,10-Methylenetetrahydromethanopterin + H2O + Glycine  (cytosol)
   Genes: lph:LPV_0849

6. Methylamine:L-glutamate N-methyltransferase, EC 2.1.1.21
   Methanamine + L-Glutamate <-> N-Methyl-L-glutamate + NH3  (cytosol)
   Genes: nwa:Nwat_2963 or spl:Spea_3227

7. carbon-monoxide,water:ferredoxin oxidoreductase, EC 1.2.7.4
   CO2 + 3 H+ + Reducedferredoxin <-> H2O + CO + Oxidizedferredoxin  (cytosol)
   Genes: mmd:GYY_08350

Subsystem: Methane metabolism